One subsystem of batch_ecHMR2 (SysBioChalmers/EnzymeConstrained_humanModels), a genome-scale metabolic model of Homo sapiens: 19 reactions and 9 genes.

- GDP-L-fucose + lc4Cer => GDP + type I H glycolipid in the Golgi apparatus. HMR_8262, encoded by FUT1 or FUT2.
- type I H glycolipid + UDP-galactose => type I B glycolipid + UDP in the Golgi apparatus. HMR_8267, encoded by ABO or ENSG00000256062.
- GDP-L-fucose + type I B glycolipid => fucgalfucgalacglcgalgluside heparan sulfate + GDP in the Golgi apparatus. HMR_8268, encoded by FUT5 or FUT6 or FUT3.
- GDP-L-fucose + type I H glycolipid => GDP + glycolipid in the Golgi apparatus. 3-Galactosyl-N-Acetylglucosaminide 4-Alpha-L-Fucosyltransferase, encoded by FUT5 or FUT6 or FUT3.
- GDP-L-fucose + type I A glycolipid => fucacgalfucgalacglcgalgluside heparan sulfate + GDP in the Golgi apparatus. HMR_8264, encoded by FUT5 or FUT6 or FUT3.
- GDP-L-fucose + lc4Cer => GDP + glycolipid in the Golgi apparatus. HMR_8274, encoded by FUT5 or FUT6 or FUT3.
- GDP-L-fucose + lactoneotetraosylceramide => GDP + type II H glycolipid in the Golgi apparatus. HMR_8280, encoded by FUT1 or FUT2.
- type II H glycolipid + UDP-galactose => galfuc12gal14acglcgalgluside heparan sulfate + UDP in the Golgi apparatus. HMR_8281, encoded by ABO or ENSG00000256062.
- type II H glycolipid + UDP-N-acetyl-D-galactosamine => acgalfuc12gal14acglcgalgluside heparan sulfate + UDP in the Golgi apparatus. HMR_8284, encoded by ABO or ENSG00000256062.
- galacgalfuc12gal14acglcgalgluside heparan sulfate + GDP-L-fucose => GDP + type III H glycolipid in the Golgi apparatus. HMR_8286, encoded by FUT1 or FUT2.
- type III H glycolipid + UDP-N-acetyl-D-galactosamine => type III A glycolipid + UDP in the Golgi apparatus. HMR_8288, encoded by ABO or ENSG00000256062.
- GDP-L-fucose + nLc6Cer => GDP + VI2Fuc-nLc6 in the Golgi apparatus. HMR_8291, encoded by FUT1 or FUT2.
- UDP-N-acetyl-D-galactosamine + VI2Fuc-nLc6 => acgalfucgalacglcgal14acglcgalgluside heparan sulfate + UDP in the Golgi apparatus. HMR_8292, encoded by ABO or ENSG00000256062.
- UDP-galactose + VI2Fuc-nLc6 => galfucgalacglcgal14acglcgalgluside heparan sulfate + UDP in the Golgi apparatus. HMR_8298, encoded by ABO or ENSG00000256062.
- galacgalfucgalacglcgal14acglcgalgluside heparan sulfate + GDP-L-fucose => fucgalacgalfucgalacglcgal14acglcgalgluside heparan sulfate + GDP in the Golgi apparatus. HMR_8294, encoded by FUT1 or FUT2.
- fucgalacgalfucgalacglcgal14acglcgalgluside heparan sulfate + UDP-N-acetyl-D-galactosamine => type IIIAb + UDP in the Golgi apparatus. HMR_8295, encoded by ABO or ENSG00000256062.
- 2 GDP-L-fucose + nLc6Cer => fucfucgalacglcgalacglcgal14acglcgalgluside heparan sulfate + 2 GDP in the Golgi apparatus. HMR_8301, encoded by FUT1 or FUT2.
- fucfucgalacglcgalacglcgal14acglcgalgluside heparan sulfate + 2 UDP-galactose => galgalfucfucgalacglcgalacglcgal14acglcgalgluside heparan sulfate + 2 UDP in the Golgi apparatus. HMR_8302, encoded by ABO or ENSG00000256062.
- CMP-N-acetylneuraminate + lc4Cer => acngalacglcgalgluside heparan sulfate + CMP in the Golgi apparatus. HMR_8318, encoded by ST3GAL4 or ST3GAL3.

Genes: FUT1, FUT2, FUT5, FUT6, FUT3, ABO, ENSG00000256062, ST3GAL4, ST3GAL3

Subsystem: Blood group biosynthesis